Methylglyoxal Metabolism in Mus musculus
Subsystem of iMM1415 (opencobra/m_model_collection), a genome-scale metabolic model of Mus musculus. It holds 6 reactions and 7 genes.
The model file names no subsystems; reactions are grouped by the subsystem or pathway that their identifiers have in BiGG, VMH, KEGG or MetaCyc, so a group may be only a fragment of its pathway.

- H2O + Aminoacetone + O2 → Ammonium + Methylglyoxal + Hydrogen peroxide in the cytosol. Aminoacetone:oxygen oxidoreductase(deaminating)(flavin-containing) (EC 1.4.3.21, 1.4.3.4, 1.4.3.6), encoded by Aoc3.
- NADPH + H+ + Methylglyoxal → NADP+ + Acetol cytosol in the cytosol. Aldose reductase (methylglyoxal) (EC 1.1.1, 1.1.1.-), encoded by Akr1a1 or Akr7a5 or Akr1a1 or Akr1b1.
- H+ + Methylglyoxal + NADH → NAD+ + D-Lactaldehyde in the cytosol. D-Lactaldehyde:NAD+ 1-oxidoreductase (EC 1.1.1.78, 1.1.1.79), encoded by Akr7a5.
- Reduced glutathione + Methylglyoxal → (R)-S-Lactoylglutathione in the cytosol. Lactoylglutathione lyase (EC 4.4.1.5), encoded by Glo1.
- H2O + (R)-S-Lactoylglutathione → Reduced glutathione + H+ + D-Lactate in the cytosol. Hydroxyacylglutathione hydrolase (EC 3.1.2.6), encoded by Hagh or Haghl or Haghl.
- Dihydroxyacetone phosphate → Phosphate + Methylglyoxal in the cytosol. Methylglyoxal synthase (EC 4.2.3.3), no gene assigned.

Genes: Aoc3, Akr1a1, Akr7a5, Akr1b1, Hagh, Haghl, Glo1